A1R12 (sirno/misosoup): Nitrogen metabolism
Organism: an organism or community that the file does not name
13 reactions and 13 genes.
The model file names no subsystems; reactions are grouped by the subsystem or pathway that their identifiers have in BiGG, VMH, KEGG or MetaCyc, so a group may be only a fragment of its pathway.

- Allantoin + H2O → Allantoate + H+ in the cytosol. Allantoinase (EC 3.5.2.5), encoded by SEED_fig_6666666_304712_peg_2820.
- CO2 + H2O ⇌ Carbonic acid in the cytosol. Carboxylic acid dissociation, encoded by SEED_fig_6666666_304712_peg_1777.
- 2 H+ + Nitrate + 2 Reduced ferredoxin → H2O + Nitrite + 2 Oxidized ferredoxin in the cytosol. Ferredoxin-nitrate reductase (EC 1.7.7.2), encoded by SEED_fig_6666666_304712_peg_2656.
- 8 H+ + Nitrite + 6 Reduced ferredoxin → 2 H2O + Ammonium + 6 Oxidized ferredoxin in the cytosol. Ferredoxin-Nitrite Reductase (EC 1.7.7.1), encoded by SEED_fig_6666666_304712_peg_1860.
- 4 H+ + 3 NADH + Nitrite → H2O + 3 NAD+ + Ammonium hydroxide in the cytosol. Nitrite reductase (NADH), encoded by SEED_fig_6666666_304712_peg_1860 or (SEED_fig_6666666_304712_peg_2627 and SEED_fig_6666666_304712_peg_2628).
- 4 H+ + 3 NADPH + Nitrite → H2O + 3 NADP+ + Ammonium hydroxide in the cytosol. Nitrite reductase (NADPH) (EC 1.7.1.4), encoded by SEED_fig_6666666_304712_peg_1860 or (SEED_fig_6666666_304712_peg_2627 and SEED_fig_6666666_304712_peg_2628).
- Ubiquinol-8 [cytosol] + Nitrate [periplasm] → Ubiquinone-8 [cytosol] + H2O [periplasm] + Nitrite [periplasm]. Nitrate reductase (Ubiquinol-8), encoded by SEED_fig_6666666_304712_peg_108 or (SEED_fig_6666666_304712_peg_106 and SEED_fig_6666666_304712_peg_107 and SEED_fig_6666666_304712_peg_108).
- Menaquinol 8 [cytosol] + Nitrate [periplasm] → Menaquinone 8 [cytosol] + H2O [periplasm] + Nitrite [periplasm]. Nitrate reductase (Menaquinol-8) (periplasm) (EC 1.7.99.4), encoded by SEED_fig_6666666_304712_peg_108.
- 2 H+ + 2 Nitric oxide + 2 Rubredoxin reduced → H2O + Nitrous oxide + 2 Rubredoxin oxidized in the cytosol. Nitric oxide reductase (rubredoxin), encoded by SEED_fig_6666666_304712_peg_240.
- H+ + Nitrous oxide + NADH → H2O + NAD+ + Nitrogen in the cytosol. Nitrous oxide reductase (nadh) (EC 1.7.99.6), no gene assigned.
- 16 ATP + 16 H2O + 4 Ferredoxin (reduced form 4:2) + Nitrogen → 16 ADP + 6 H+ + H2 + 2 Ammonium + 16 Phosphate + 4 Ferredoxin (oxidized form 4:2) in the cytosol. Nitrogenase, encoded by SEED_fig_6666666_304712_peg_2141.
- Menaquinol 8 [cytosol] + 2 Nitric oxide [periplasm] → Menaquinone 8 [cytosol] + H2O [periplasm] + Nitrous oxide [periplasm]. Nitric Oxide reductase (cytochrome b) periplasmic, encoded by SEED_fig_6666666_304712_peg_131.
- 2 H+ + H2O + (-)-Ureidoglycolate → CO2 + Glyoxylate + 2 Ammonium in the cytosol. Ureidoglycolate hydrolase (EC 3.5.3.19), encoded by SEED_fig_6666666_304712_peg_2818.

Genes: SEED_fig_6666666_304712_peg_2820, SEED_fig_6666666_304712_peg_1777, SEED_fig_6666666_304712_peg_2656, SEED_fig_6666666_304712_peg_2141, SEED_fig_6666666_304712_peg_108, SEED_fig_6666666_304712_peg_106, SEED_fig_6666666_304712_peg_107, SEED_fig_6666666_304712_peg_240, SEED_fig_6666666_304712_peg_1860, SEED_fig_6666666_304712_peg_131, SEED_fig_6666666_304712_peg_2627, SEED_fig_6666666_304712_peg_2628, SEED_fig_6666666_304712_peg_2818